# Cardiolipin Biosynthesis CL(a-13:0/a-13:0/a-21:0/a-25:0)[rac] (SMP0588839)

Organism: Rattus norvegicus
Category: Metabolite Pathway / Metabolic
Propagated by homology from SMP0356233

## Summary
Cardiolipin (CL) is an important component of the inner mitochondrial membrane where it constitutes about 20% of the total lipid composition. It is essential for the optimal function of numerous enzymes that are involved in mitochondrial energy metabolism (Wikipedia). Cardiolipin biosynthesis occurs mainly in the mitochondria, but there also exists an alternative synthesis route for CDP-diacylglycerol that takes place in the endoplasmic reticulum. This second route may supplement this pathway. All membrane-localized enzymes are coloured dark green in the image. First, dihydroxyacetone phosphate (or glycerone phosphate) from glycolysis is used by the cytosolic enzyme glycerol-3-phosphate dehydrogenase [NAD(+)] to synthesize sn-glycerol 3-phosphate. Second, the mitochondrial outer membrane enzyme glycerol-3-phosphate acyltransferase esterifies an acyl-group to the sn-1 position of sn-glycerol 3-phosphate to form 1-acyl-sn-glycerol 3-phosphate (lysophosphatidic acid or LPA). Third, the enzyme 1-acyl-sn-glycerol-3-phosphate acyltransferase converts LPA into phosphatidic acid (PA or 1,2-diacyl-sn-glycerol 3-phosphate) by esterifying an acyl-group to the sn-2 position of the glycerol backbone. PA is then transferred to the inner mitochondrial membrane to continue cardiolipin synthesis. Fourth, magnesium-dependent phosphatidate cytidylyltransferase catalyzes the conversion of PA into CDP-diacylglycerol. Fifth, CDP-diacylglycerol--glycerol-3-phosphate 3-phosphatidyltransferase synthesizes phosphatidylglycerophosphate (PGP). Sixth, phosphatidylglycerophosphatase and protein-tyrosine phosphatase dephosphorylates PGP to form phosphatidylglycerol (PG). Last, cardiolipin synthase catalyzes the synthesis of cardiolipin by transferring a phosphatidyl group from a second CDP-diacylglycerol to PG. It requires a divalent metal cation cofactor.

## References
PMID 15057822, PMID 22673903, PMID 15489334, PMID 15632090